NT5049 (franciscozorrilla/melanie_screen_GEMs): Inorganic Ion Transport and Metabolism
Organism: an organism or community that the file does not name
32 reactions and 28 genes.
The model file names no subsystems; reactions are grouped by the subsystem or pathway that their identifiers have in BiGG, VMH, KEGG or MetaCyc, so a group may be only a fragment of its pathway.

1. Calcium / sodium antiporter (1:1) (CAt6pp)
   Calcium [cytosol] + Sodium [periplasm] <=> Sodium [cytosol] + Calcium [periplasm]
   Genes: NZ_LR699004_1_1107

2. Cadmium (+2) transport in via permease (no H+) (CD2tpp)
   Cadmium [periplasm] => Cadmium [cytosol]

3. Chloride transport out via proton antiport (2:1) (periplasm) (CLt3_2pp)
   H+ [cytosol] + 2 Chloride [periplasm] => 2 Chloride [cytosol] + H+ [periplasm]
   Genes: NZ_LR699004_1_2521 or NZ_LR699004_1_53

4. Iron (II) transport via ABC system (periplasm) (FE2abcpp)
   ATP [cytosol] + H2O [cytosol] + Fe2+ [periplasm] => ADP [cytosol] + Fe2+ [cytosol] + H+ [cytosol] + Phosphate [cytosol]
   Genes: NZ_LR699004_1_463

5. Iron (III) transport via ABC system (periplasm to cytoplasm) (FE3abcpp), EC 3.6.3.30
   ATP [cytosol] + H2O [cytosol] + Fe3+ [periplasm] => ADP [cytosol] + Fe3+ [cytosol] + H+ [cytosol] + Phosphate [cytosol]
   Genes: NZ_LR699004_1_4203

6. Iron transport from ferric-dicitrate via ABC system (periplasm) (FE3DCITabcpp)
   ATP [cytosol] + H2O [cytosol] + Fe(III)dicitrate [periplasm] => ADP [cytosol] + 2 Citrate [cytosol] + Fe3+ [cytosol] + H+ [cytosol] + Phosphate [cytosol]
   Genes: NZ_LR699004_1_3452

7. Fe-enterobactin transport via ABC system (periplasm) (FEENTERabcpp), EC 3.6.3.34
   ATP [cytosol] + H2O [cytosol] + Fe-enterobactin [periplasm] => ADP [cytosol] + Fe-enterobactin [cytosol] + H+ [cytosol] + Phosphate [cytosol]
   Genes: NZ_LR699004_1_2167 or NZ_LR699004_1_3452

8. Fe-enterobactin reduction (Fe(III)-unloading) (FEENTERR1)
   Flavin adenine dinucleotide reduced + 2 Fe-enterobactin => 2 Enterochelin + Flavin adenine dinucleotide oxidized + 2 Fe2+ + 2 H+  (cytosol)

9. Enterochelin transport (secretion periplasm) (FEENTERtex)
   Enterochelin [periplasm] + H+ [periplasm] => H+ [cytosol] + Enterochelin [extracellular space]
   Genes: NZ_LR699004_1_277 or NZ_LR699004_1_3156

10. Magnesium (Mg+2) ABC transporter (ubtake, periplasm) (MG2uabcpp), EC 3.6.3.2
   ATP [cytosol] + H2O [cytosol] + Magnesium [periplasm] => ADP [cytosol] + H+ [cytosol] + Magnesium [cytosol] + Phosphate [cytosol]
   Genes: NZ_LR699004_1_1978 or NZ_LR699004_1_3669

11. Manganese Mn2 transport via ABC system periplasm (MNabc_1), EC 3.6.3.35
   ATP [cytosol] + H2O [cytosol] + Mn2+ [periplasm] => ADP [cytosol] + H+ [cytosol] + Mn2+ [cytosol] + Phosphate [cytosol]
   Genes: NZ_LR699004_1_3140

12. Molybdate transport via ABC system (periplasm) (MOBDabcpp), EC 3.6.3.29
   ATP [cytosol] + H2O [cytosol] + Molybdate [periplasm] => ADP [cytosol] + H+ [cytosol] + Molybdate [cytosol] + Phosphate [cytosol]
   Genes: NZ_LR699004_1_2826 or NZ_LR699004_1_3140 or NZ_LR699004_1_3221

13. Sodium transport out via proton antiport (cytoplasm to periplasm) (NAt3pp)
   Sodium [cytosol] + H+ [periplasm] => H+ [cytosol] + Sodium [periplasm]
   Genes: NZ_LR699004_1_1942 or NZ_LR699004_1_231

14. Ammonia reversible transport (periplasm) (NH4tpp)
   Ammonium [periplasm] <=> Ammonium [cytosol]
   Genes: none (spontaneous)

15. O2 transport via diffusion (periplasm) (O2tpp)
   O2 [periplasm] <=> O2 [cytosol]
   Genes: none (spontaneous)

16. Phosphate reversible transport via symport (periplasm) (PIt2rpp)
   H+ [periplasm] + Phosphate [periplasm] <=> H+ [cytosol] + Phosphate [cytosol]
   Genes: NZ_LR699004_1_3040

17. Phosphate transport via ABC system (uptake, periplasm) (PIuabcpp), EC 3.6.3.27
   ATP [cytosol] + H2O [cytosol] + Phosphate [periplasm] => ADP [cytosol] + H+ [cytosol] + 2 Phosphate [cytosol]
   Genes: NZ_LR699004_1_4288

18. Salmochelin s2 Fe III import (SALCHS2FEtonex)
   H+ [periplasm] + Salmochelin-S2-Fe-III [extracellular space] => H+ [cytosol] + Salmochelin-S2-Fe-III [periplasm]
   Genes: NZ_LR699004_1_625

19. Salmochelin s2 Fe III transport via ABC system periplasm (SALCHS2FEabcpp)
   ATP [cytosol] + H2O [cytosol] + Salmochelin-S2-Fe-III [periplasm] => ADP [cytosol] + H+ [cytosol] + Phosphate [cytosol] + Salmochelin-S2-Fe-III [cytosol]
   Genes: NZ_LR699004_1_2167 or NZ_LR699004_1_3452

20. Salmochelin s2 Fe III reduction and offloading (SALCHS2FER2)
   Reduced FMN + 2 Salmochelin-S2-Fe-III => 2 Fe2+ + FMN + 2 H+ + 2 Salmochelin-S2  (cytosol)

21. Salmochelin s2 hydrolase (SALCHS2H)
   H2O + Salmochelin-S2 => Salmochelin-S1 + Salmochelin-SX  (cytosol)

22. Salmochelin s1 hydrolase (SALCHS1H)
   H2O + Salmochelin-S1 => 2,3-dihydroxybenzoylserine + Salmochelin-SX  (cytosol)

23. Salmochelin S4 Fe III transport via ABC system periplasm (SALCHS4FEabcpp)
   ATP [cytosol] + H2O [cytosol] + Salmochelin-S4-Fe-III [periplasm] => ADP [cytosol] + H+ [cytosol] + Phosphate [cytosol] + Salmochelin-S4-Fe-III [cytosol]
   Genes: NZ_LR699004_1_2167 or NZ_LR699004_1_3452

24. Salmochelin S4 Fe III reduction Fe III unloading (SALCHS4FER2)
   Reduced FMN + 2 Salmochelin-S4-Fe-III => 2 Fe2+ + FMN + 2 H+ + 2 Salmochelin-S4  (cytosol)

25. Salmochelin S4 transport secretion periplasm (SALCHS4tex)
   H+ [periplasm] + Salmochelin-S4 [periplasm] => H+ [cytosol] + Salmochelin-S4 [extracellular space]

26. Sulfate transport via ABC system (periplasm) (SULabcpp), EC 3.6.3.25
   ATP [cytosol] + H2O [cytosol] + Sulfate [periplasm] => ADP [cytosol] + H+ [cytosol] + Phosphate [cytosol] + Sulfate [cytosol]
   Genes: NZ_LR699004_1_2826 or NZ_LR699004_1_3140 or NZ_LR699004_1_3221

27. Thiosulfate transport via ABC system (periplasm) (TSULabcpp), EC 3.6.3.25
   ATP [cytosol] + H2O [cytosol] + Thiosulfate [periplasm] => ADP [cytosol] + H+ [cytosol] + Phosphate [cytosol] + Thiosulfate [cytosol]
   Genes: NZ_LR699004_1_2826 or NZ_LR699004_1_3140 or NZ_LR699004_1_3221

28. Potassium ABC transporter (periplasm) (Kabcpp), EC 3.6.3.12
   ATP [cytosol] + H2O [cytosol] + Potassium [periplasm] => ADP [cytosol] + H+ [cytosol] + Potassium [cytosol] + Phosphate [cytosol]
   Genes: NZ_LR699004_1_3688

29. Potassium transport out via proton antiport (periplasm) (Kt3pp)
   Potassium [cytosol] + H+ [periplasm] => H+ [cytosol] + Potassium [periplasm]
   Genes: NZ_LR699004_1_4081

30. Potassium transport in via proton symport (periplasm) (Kt2pp)
   H+ [periplasm] + Potassium [periplasm] => H+ [cytosol] + Potassium [cytosol]
   Genes: NZ_LR699004_1_1792 or NZ_LR699004_1_2988 or NZ_LR699004_1_4032 or (NZ_LR699004_1_1792 and NZ_LR699004_1_4032)

31. Zinc (Zn+2) ABC transporter, efflux (periplasm) (ZN2abcpp), EC 3.6.3.5
   ATP [cytosol] + H2O [cytosol] + Zinc [cytosol] => ADP [cytosol] + H+ [cytosol] + Phosphate [cytosol] + Zinc [periplasm]
   Genes: NZ_LR699004_1_2795

32. Zinc (Zn+2) transport via ABC system (periplasm) (ZNabcpp), EC 3.6.3.5
   ATP [cytosol] + H2O [cytosol] + Zinc [periplasm] => ADP [cytosol] + H+ [cytosol] + Phosphate [cytosol] + Zinc [cytosol]
   Genes: NZ_LR699004_1_1317 or NZ_LR699004_1_2143 or NZ_LR699004_1_3140 or NZ_LR699004_1_330

Genes: NZ_LR699004_1_1107, NZ_LR699004_1_2521, NZ_LR699004_1_53, NZ_LR699004_1_463, NZ_LR699004_1_4203, NZ_LR699004_1_3452, NZ_LR699004_1_2167, NZ_LR699004_1_277, NZ_LR699004_1_3156, NZ_LR699004_1_3688, NZ_LR699004_1_1792, NZ_LR699004_1_2988, NZ_LR699004_1_4032, NZ_LR699004_1_4081, NZ_LR699004_1_1978, NZ_LR699004_1_3669, NZ_LR699004_1_3140, NZ_LR699004_1_2826, NZ_LR699004_1_3221, NZ_LR699004_1_1942, NZ_LR699004_1_231, NZ_LR699004_1_3040, NZ_LR699004_1_4288, NZ_LR699004_1_625, NZ_LR699004_1_2795, NZ_LR699004_1_1317, NZ_LR699004_1_2143, NZ_LR699004_1_330